One subsystem of 2576376.3 (emmamglass/PATHGENN), a genome-scale metabolic model of Streptococcus sp. 1643: 4 reactions and 6 genes.
The model file names no subsystems; reactions are grouped by the subsystem or pathway that their identifiers have in BiGG, VMH, KEGG or MetaCyc, so a group may be only a fragment of its pathway.
The model names genes by KEGG entries, such as bvo:Pan97_50750. These are probably homologs, not this organism's own genes.

reaction | equation | compartment | EC | gene rule | PMID
ATP:carbamate phosphotransferase | Carbamate + ATP <-> ADP + Carbamoylphosphate | cytosol | 2.7.2.2 | bvo:Pan97_50750 or sor:SOR_1286 or haxi:HAALTHF_04080n or sor:SOR_1285 | -
ethylnitronate:oxygen 2-oxidoreductase (nitrite-forming) | Ethylnitronate + O2 + H+ + FMNH2 <-> Acetaldehyde + Nitrite + H2O + FMN | cytosol | 1.13.12.16 | amij:EQM06_11510 | -
ammonium-hydroxide:NADP+ oxidoreductase | 3 NADH + 4 H+ + Nitrite -> NH4OH + H2O + 3 NAD | cytosol | 1.7.1.4 | hth:HTH_1116 | -
Ammonia:ferredoxin oxidoreductase | 6 Oxidizedferredoxin + 2 H2O + NH3 <-> 6 Reducedferredoxin + 7 H+ + Nitrite | cytosol | 1.7.7.1 | - | -

Subsystem: Nitrogen metabolism